AGORA2 Staphylococcus aureus M0364: Fatty acid oxidation
Organism: Staphylococcus aureus M0364
9 reactions and 8 genes.

- Acetyl-CoA + Butanoyl-CoA <-> 3-Oxohexanoyl-CoA + CoA in the cytosol. acetyl-CoA C-acyltransferase (butanoyl-CoA) (r) (EC 2.3.1.16), encoded by (SYU_RS05545 or SYU_RS06595 or SYU_RS04945) or (SYU_RS05545 or SYU_RS06595). MetaNetX MNXR343.
- Acetyl-CoA + Hexanoyl-CoA (n-C6:0CoA) <-> 3-Oxooctanoyl-CoA + CoA in the cytosol. acetyl-CoA C-acyltransferase (hexanoyl-CoA) (r) (EC 2.3.1.16), encoded by SYU_RS06595 or SYU_RS05545 or SYU_RS04945. MetaNetX MNXR344.
- Acetyl-CoA + Octanoyl-CoA (n-C8:0CoA) <-> 3-Oxodecanoyl-CoA + CoA in the cytosol. acetyl-CoA C-acyltransferase (octanoyl-CoA) (r) (EC 2.3.1.16), encoded by SYU_RS05545 or SYU_RS06595 or SYU_RS04945. MetaNetX MNXR345.
- Acetyl-CoA + Decanoyl-CoA (n-C10:0CoA) <-> 3-Oxododecanoyl-CoA + CoA in the cytosol. acetyl-CoA C-acyltransferase (decanoyl-CoA) (r) (EC 2.3.1.16), encoded by SYU_RS06595 or SYU_RS05545 or SYU_RS04945. MetaNetX MNXR346.
- Acetyl-CoA + Dodecanoyl-CoA (n-C12:0CoA) <-> 3-Oxotetradecanoyl-CoA + CoA in the cytosol. acetyl-CoA C-acyltransferase (dodecanoyl-CoA) (r) (EC 2.3.1.16), encoded by SYU_RS06595 or SYU_RS05545 or SYU_RS04945. MetaNetX MNXR347.
- Acetyl-CoA + Tetradecanoyl-CoA (n-C14:0CoA) <-> 3-oxopalmitoyl-CoA(4-) + CoA in the cytosol. acetyl-CoA C-acyltransferase (tetradecanoyl-CoA) (r) (EC 2.3.1.16), encoded by SYU_RS06595 or SYU_RS04945 or SYU_RS05545. MetaNetX MNXR348.
- Acetyl-CoA + ATP + Bicarbonate -> ADP + H+ + Malonyl-CoA + phosphate in the cytosol. Acetyl Coenzyme A Carboxylase (EC 6.4.1.2), encoded by SYU_RS11560 or SYU_RS11565. Rhea 11311; KEGG R00742; MetaNetX MNXR95219.
- acyl carrier protein + Malonyl-CoA <-> CoA + Malonyl-[acyl-carrier protein] in the cytosol. Malonyl Coenzyme A-Acp Transacylase (EC 2.3.1.85), encoded by SYU_RS09710. MetaNetX MNXR35619.
- acyl carrier protein + Acetyl-CoA <-> Acetyl-ACP + CoA in the cytosol. Acetyl Coenzyme A Acp Transacylase (EC 2.3.1.38), encoded by SYU_RS08495 and SYU_RS08490. MetaNetX MNXR35617.